One subsystem of Pseudomonas_aeruginosa_BLD18_SEED_model (liaochen1988/Source_code_for_Pseudomonas_Metabolomics_Paper), a genome-scale metabolic model of Pseudomonas aeruginosa: 8 reactions and 7 genes.
The model file names no subsystems; reactions are grouped by the subsystem or pathway that their identifiers have in BiGG, VMH, KEGG or MetaCyc, so a group may be only a fragment of its pathway.

reaction | equation | compartment | EC | gene rule | PMID
L-Valine:pyruvate aminotransferase | Pyruvate + L-Valine <-> L-Alanine + 3-Methyl-2-oxobutanoate | cytosol_0 | 2.6.1.66 | fig|287.6643.peg.5635 | -
acetyl CoA 3 methyl 2 oxobutanoate C acetyltransferase thioester hydrolysing carboxymethyl forming | H2O + Acetyl-CoA + 3-Methyl-2-oxobutanoate -> CoA + H+ + 2-Isopropylmalate | cytosol_0 | 2.3.3.13, 4.1.3.12 | fig|287.6643.peg.1266 | -
2-Isopropylmalate hydro-lyase | 2-Isopropylmalate <-> H2O + 2-Isopropylmaleate | cytosol_0 | 4.2.1.33 | fig|287.6643.peg.1986 or (fig|287.6643.peg.2555 or fig|287.6643.peg.1985) or ((fig|287.6643.peg.2555 or fig|287.6643.peg.1985) and fig|287.6643.peg.1986) | -
3-Isopropylmalate hydro-lyase | 3-Isopropylmalate <-> H2O + 2-Isopropylmaleate | cytosol_0 | 4.2.1.33 | fig|287.6643.peg.1986 or (fig|287.6643.peg.1985 or fig|287.6643.peg.2555) or ((fig|287.6643.peg.2555 or fig|287.6643.peg.1985) and fig|287.6643.peg.1986) | -
3-Isopropylmalate:NAD+ oxidoreductase | NAD + 3-Isopropylmalate <-> NADH + H+ + 2-isopropyl-3-oxosuccinate | cytosol_0 | 1.1.1.85 | fig|287.6643.peg.1988 or fig|287.6643.peg.1988 | -
2-Oxo-4-methyl-3-carboxypentanoate decarboxylation | H+ + 2-isopropyl-3-oxosuccinate -> CO2 + 4MOP | cytosol_0 | - | fig|287.6643.peg.1988 | -
2 3 Dihydroxy 3 methylpentanoate hydro lyase | 2,3-Dihydroxy-3-methylvalerate -> H2O + 3MOP | cytosol_0 | 4.2.1.9 | fig|287.6643.peg.415 | -
2R 3S 3 methylmalate NAD oxidoreductase | NADH + CO2 + 2-Oxobutyrate <-> NAD + D-erythro-3-Methylmalate | cytosol_0 | 1.1.1.85 | fig|287.6643.peg.1988 | -

Genes: fig|287.6643.peg.1266, fig|287.6643.peg.5635, fig|287.6643.peg.1986, fig|287.6643.peg.1985, fig|287.6643.peg.2555, fig|287.6643.peg.1988, fig|287.6643.peg.415

Subsystem: Valine, leucine and isoleucine biosynthesis